Pathway: Biosynthesis of secondary metabolites - Acinetobacter dispersus (part 1 of 2)
KEGG pathway ads01110
Organism: Acinetobacter dispersus (Prokaryotes > Bacteria > other Gammaproteobacteria > Acinetobacter)
Derived from the reference map by orthology, which does not show that the pathway is active here.
Only part of this genome's gene assignments is listed here.
Class: Pathway map

Valine/isoleucine biosynthesis, pyruvate => valine / 2-oxobutanoate => isoleucine (module M00019, complete in this genome)
1) Pyruvate <=> (S)-2-Acetolactate. (S)-2-Acetolactate + CO2 <=> 2 Pyruvate (R00226, EC 2.2.1.6). Catalysed by acetolactate synthase I/II/III large subunit: FPL17_02595, FPL17_11510; acetolactate synthase I/III small subunit: ilvN (FPL17_11505).
2) (S)-2-Acetolactate <=> 3-Hydroxy-3-methyl-2-oxobutanoic acid (R05071, EC 1.1.1.86). Catalysed by ketol-acid reductoisomerase: ilvC (FPL17_11500).
3) 3-Hydroxy-3-methyl-2-oxobutanoic acid <=> (R)-2,3-Dihydroxy-3-methylbutanoate. (R)-2,3-Dihydroxy-3-methylbutanoate + NADP+ <=> 3-Hydroxy-3-methyl-2-oxobutanoic acid + NADPH + H+ (R04440, EC 1.1.1.86). Catalysed by ketol-acid reductoisomerase: ilvC.
- Alternative to steps 2-3: (S)-2-Acetolactate => (R)-2,3-Dihydroxy-3-methylbutanoate. (R)-2,3-Dihydroxy-3-methylbutanoate + NADP+ <=> (S)-2-Acetolactate + NADPH + H+ (R04439, EC 1.1.1.86). Catalysed by ketol-acid reductoisomerase: ilvC.
4) (R)-2,3-Dihydroxy-3-methylbutanoate <=> 3-Methyl-2-oxobutanoic acid. (R)-2,3-Dihydroxy-3-methylbutanoate <=> 3-Methyl-2-oxobutanoic acid + H2O (R04441, EC 4.2.1.9). Catalysed by dihydroxy-acid dehydratase: ilvD (FPL17_14530).
5) 3-Methyl-2-oxobutanoic acid <=> L-Valine. L-Valine + 2-Oxoglutarate <=> 3-Methyl-2-oxobutanoic acid + L-Glutamate (R01214, EC 2.6.1.42). Catalysed by branched-chain amino acid aminotransferase: FPL17_17590.
6) New starting compound: 2-Oxobutanoate <=> (S)-2-Aceto-2-hydroxybutanoate. Pyruvate + 2-Oxobutanoate <=> (S)-2-Aceto-2-hydroxybutanoate + CO2 (R08648, EC 2.2.1.6). Catalysed by acetolactate synthase I/II/III large subunit: FPL17_02595, FPL17_11510; acetolactate synthase I/III small subunit: ilvN.
7) (S)-2-Aceto-2-hydroxybutanoate <=> (R)-3-Hydroxy-3-methyl-2-oxopentanoate (R05069, EC 1.1.1.86). Catalysed by ketol-acid reductoisomerase: ilvC.
8) (R)-3-Hydroxy-3-methyl-2-oxopentanoate <=> (R)-2,3-Dihydroxy-3-methylpentanoate. (R)-2,3-Dihydroxy-3-methylpentanoate + NADP+ <=> (R)-3-Hydroxy-3-methyl-2-oxopentanoate + NADPH + H+ (R05068, EC 1.1.1.86). Catalysed by ketol-acid reductoisomerase: ilvC.
9) (R)-2,3-Dihydroxy-3-methylpentanoate <=> (S)-3-Methyl-2-oxopentanoic acid. (R)-2,3-Dihydroxy-3-methylpentanoate <=> (S)-3-Methyl-2-oxopentanoic acid + H2O (R05070, EC 4.2.1.9). Catalysed by dihydroxy-acid dehydratase: ilvD.
10) (S)-3-Methyl-2-oxopentanoic acid <=> L-Isoleucine. L-Isoleucine + 2-Oxoglutarate <=> (S)-3-Methyl-2-oxopentanoic acid + L-Glutamate (R02199, EC 2.6.1.42). Catalysed by branched-chain amino acid aminotransferase: FPL17_17590.

Histidine biosynthesis, PRPP => histidine (module M00026, complete in this genome)
1) 5-Phospho-alpha-D-ribose 1-diphosphate <=> 1-(5-Phospho-D-ribosyl)-ATP. 1-(5-Phospho-D-ribosyl)-ATP + Diphosphate <=> ATP + 5-Phospho-alpha-D-ribose 1-diphosphate (R01071, EC 2.4.2.17). Catalysed by ATP phosphoribosyltransferase: FPL17_10970; ATP phosphoribosyltransferase regulatory subunit: FPL17_07840.
2) 1-(5-Phospho-D-ribosyl)-ATP <=> Phosphoribosyl-AMP. 1-(5-Phospho-D-ribosyl)-ATP + H2O <=> Phosphoribosyl-AMP + Diphosphate (R04035, EC 3.6.1.31). Catalysed by phosphoribosyl-AMP cyclohydrolase / phosphoribosyl-ATP pyrophosphohydrolase: FPL17_12490.
3) Phosphoribosyl-AMP <=> 5-(5-Phospho-D-ribosylaminoformimino)-1-(5-phosphoribosyl)-imidazole-4-carboxamide. Phosphoribosyl-AMP + H2O <=> 5-(5-Phospho-D-ribosylaminoformimino)-1-(5-phosphoribosyl)-imidazole-4-carboxamide (R04037, EC 3.5.4.19). Catalysed by phosphoribosyl-AMP cyclohydrolase / phosphoribosyl-ATP pyrophosphohydrolase: FPL17_12490.
4) 5-(5-Phospho-D-ribosylaminoformimino)-1-(5-phosphoribosyl)-imidazole-4-carboxamide <=> N-(5'-Phospho-D-1'-ribulosylformimino)-5-amino-1-(5''-phospho-D-ribosyl)-4-imidazolecarboxamide (R04640, EC 5.3.1.16). Catalysed by phosphoribosylformimino-5-aminoimidazole carboxamide ribotide isomerase: hisA (FPL17_15600).
5) N-(5'-Phospho-D-1'-ribulosylformimino)-5-amino-1-(5''-phospho-D-ribosyl)-4-imidazolecarboxamide <=> D-erythro-1-(Imidazol-4-yl)glycerol 3-phosphate. N-(5'-Phospho-D-1'-ribulosylformimino)-5-amino-1-(5''-phospho-D-ribosyl)-4-imidazolecarboxamide + L-Glutamine <=> D-erythro-1-(Imidazol-4-yl)glycerol 3-phosphate + 1-(5'-Phosphoribosyl)-5-amino-4-imidazolecarboxamide + L-Glutamate (R04558, EC 4.3.2.10). Catalysed by imidazole glycerol-phosphate synthase subunit HisF: hisF (FPL17_15545); imidazole glycerol-phosphate synthase subunit HisH: hisH (FPL17_15620).
6) D-erythro-1-(Imidazol-4-yl)glycerol 3-phosphate <=> 3-(Imidazol-4-yl)-2-oxopropyl phosphate. D-erythro-1-(Imidazol-4-yl)glycerol 3-phosphate <=> 3-(Imidazol-4-yl)-2-oxopropyl phosphate + H2O (R03457, EC 4.2.1.19). Catalysed by imidazoleglycerol-phosphate dehydratase: hisB (FPL17_15625).
7) 3-(Imidazol-4-yl)-2-oxopropyl phosphate <=> L-Histidinol phosphate. L-Histidinol phosphate + 2-Oxoglutarate <=> 3-(Imidazol-4-yl)-2-oxopropyl phosphate + L-Glutamate (R03243, EC 2.6.1.9). Catalysed by histidinol-phosphate aminotransferase: FPL17_10950.
8) L-Histidinol phosphate <=> L-Histidinol. Reaction R03013.
9) L-Histidinol <=> L-Histidinal. L-Histidinol + NAD+ <=> L-Histidinal + NADH + H+ (R03012, EC 1.1.1.23). Catalysed by histidinol dehydrogenase: hisD (FPL17_10955).
10) L-Histidinal <=> L-Histidine. L-Histidinal + H2O + NAD+ <=> L-Histidine + NADH + H+ (R01163, EC 1.1.1.23). Catalysed by histidinol dehydrogenase: hisD.

Heme biosynthesis, plants and bacteria, glutamate => heme (module M00121, complete in this genome)
1) L-Glutamate <=> L-Glutamyl-tRNA(Glu). tRNA(Glu) + L-Glutamate + ATP <=> L-Glutamyl-tRNA(Glu) + Diphosphate + AMP (R05578, EC 6.1.1.17). Catalysed by glutamyl-tRNA synthetase: FPL17_15810.
2) L-Glutamyl-tRNA(Glu) <=> (S)-4-Amino-5-oxopentanoate. L-Glutamyl-tRNA(Glu) + NADPH + H+ <=> (S)-4-Amino-5-oxopentanoate + tRNA(Glu) + NADP+ (R04109, EC 1.2.1.70). Catalysed by glutamyl-tRNA reductase: FPL17_10030.
3) (S)-4-Amino-5-oxopentanoate <=> 5-Aminolevulinate. 5-Aminolevulinate <=> (S)-4-Amino-5-oxopentanoate (R02272, EC 5.4.3.8). Catalysed by glutamate-1-semialdehyde 2,1-aminomutase: hemL (FPL17_00700).
4) 5-Aminolevulinate <=> Porphobilinogen. 2 5-Aminolevulinate <=> Porphobilinogen + 2 H2O (R00036, EC 4.2.1.24). Catalysed by porphobilinogen synthase: hemB (FPL17_09700).
5) Porphobilinogen <=> Hydroxymethylbilane. 4 Porphobilinogen + H2O <=> Hydroxymethylbilane + 4 Ammonia (R00084, EC 2.5.1.61). Catalysed by hydroxymethylbilane synthase: hemC (FPL17_12905).
6) Hydroxymethylbilane <=> Uroporphyrinogen III. Hydroxymethylbilane <=> Uroporphyrinogen III + H2O (R03165, EC 4.2.1.75). Catalysed by uroporphyrinogen-III synthase: FPL17_12900.
7) Uroporphyrinogen III <=> Coproporphyrinogen III. Uroporphyrinogen III <=> Coproporphyrinogen III + 4 CO2 (R03197, EC 4.1.1.37). Catalysed by uroporphyrinogen decarboxylase: FPL17_01115.
8) Coproporphyrinogen III <=> Protoporphyrinogen IX. Coproporphyrinogen III + Oxygen <=> Protoporphyrinogen IX + 2 CO2 + 2 H2O (R03220, EC 1.3.3.3). Catalysed by coproporphyrinogen III oxidase: hemF (FPL17_16300).
9) Protoporphyrinogen IX => Protoporphyrin. Protoporphyrinogen IX + 3 Acceptor <=> Protoporphyrin + 3 Reduced acceptor (R12605, EC 1.3.99.-). Catalysed by protoporphyrinogen IX oxidase: hemJ (FPL17_09945).
10) Protoporphyrin <=> Heme. Protoporphyrin + Fe2+ <=> Heme + 2 H+ (R00310, EC 4.98.1.1). Catalysed by protoporphyrin/coproporphyrin ferrochelatase: FPL17_12300.

Siroheme biosynthesis, glutamyl-tRNA => siroheme (module M00846, complete in this genome)
1) L-Glutamyl-tRNA(Glu) <=> (S)-4-Amino-5-oxopentanoate. Reaction R04109 (FPL17_10030), as in step 2 of module M00121.
2) (S)-4-Amino-5-oxopentanoate <=> 5-Aminolevulinate. Reaction R02272 (hemL), as in step 3 of module M00121.
3) 5-Aminolevulinate <=> Porphobilinogen. Reaction R00036 (hemB), as in step 4 of module M00121.
4) Porphobilinogen <=> Hydroxymethylbilane. Reaction R00084 (hemC), as in step 5 of module M00121.
5) Hydroxymethylbilane <=> Uroporphyrinogen III. Reaction R03165 (FPL17_12900), as in step 6 of module M00121.
6) Uroporphyrinogen III <=> Precorrin 2. 2 S-Adenosyl-L-methionine + Uroporphyrinogen III <=> 2 S-Adenosyl-L-homocysteine + Precorrin 2 (R03194, EC 2.1.1.107). Catalysed by uroporphyrin-III C-methyltransferase / precorrin-2 dehydrogenase / sirohydrochlorin ferrochelatase: cobA (FPL17_18720).
7) Precorrin 2 <=> Sirohydrochlorin. Precorrin 2 + NAD+ <=> Sirohydrochlorin + NADH + H+ (R03947, EC 1.3.1.76). Catalysed by uroporphyrin-III C-methyltransferase / precorrin-2 dehydrogenase / sirohydrochlorin ferrochelatase: cobA.
8) Sirohydrochlorin <=> Siroheme. Siroheme + 2 H+ <=> Fe2+ + Sirohydrochlorin (R02864, EC 4.99.1.4). Catalysed by uroporphyrin-III C-methyltransferase / precorrin-2 dehydrogenase / sirohydrochlorin ferrochelatase: cobA.

Shikimate pathway, phosphoenolpyruvate + erythrose-4P => chorismate (module M00022, complete in this genome)
1) Phosphoenolpyruvate + D-Erythrose 4-phosphate <=> 2-Dehydro-3-deoxy-D-arabino-heptonate 7-phosphate. Phosphoenolpyruvate + D-Erythrose 4-phosphate + H2O <=> 2-Dehydro-3-deoxy-D-arabino-heptonate 7-phosphate + Orthophosphate (R01826, EC 2.5.1.54). Catalysed by 3-deoxy-7-phosphoheptulonate synthase: FPL17_04615, FPL17_05745.
2) 2-Dehydro-3-deoxy-D-arabino-heptonate 7-phosphate <=> 3-Dehydroquinate. 2-Dehydro-3-deoxy-D-arabino-heptonate 7-phosphate <=> 3-Dehydroquinate + Orthophosphate (R03083, EC 4.2.3.4). Catalysed by 3-dehydroquinate synthase: aroB (FPL17_15895).
3) 3-Dehydroquinate <=> 3-Dehydroshikimate. 3-Dehydroquinate <=> 3-Dehydroshikimate + H2O (R03084, EC 4.2.1.10). Catalysed by 3-dehydroquinate dehydratase I: FPL17_02765; 3-dehydroquinate dehydratase II: aroQ (FPL17_06400).
4) 3-Dehydroshikimate <=> Shikimate. Shikimate + NADP+ <=> 3-Dehydroshikimate + NADPH + H+ (R02413, EC 1.1.1.25). Catalysed by shikimate dehydrogenase: aroE (FPL17_16290).
5) Shikimate <=> Shikimate 3-phosphate. ATP + Shikimate <=> ADP + Shikimate 3-phosphate (R02412, EC 2.7.1.71). Catalysed by shikimate kinase: aroK (FPL17_15890).
6) Shikimate 3-phosphate <=> 5-O-(1-Carboxyvinyl)-3-phosphoshikimate. Phosphoenolpyruvate + Shikimate 3-phosphate <=> Orthophosphate + 5-O-(1-Carboxyvinyl)-3-phosphoshikimate (R03460, EC 2.5.1.19). Catalysed by cyclohexadieny/prephenate dehydrogenase / 3-phosphoshikimate 1-carboxyvinyltransferase: FPL17_04025.
7) 5-O-(1-Carboxyvinyl)-3-phosphoshikimate <=> Chorismate. 5-O-(1-Carboxyvinyl)-3-phosphoshikimate <=> Chorismate + Orthophosphate (R01714, EC 4.2.3.5). Catalysed by chorismate synthase: aroC (FPL17_05555).

Tryptophan biosynthesis, chorismate => tryptophan (module M00023, complete in this genome)
1) Chorismate <=> Anthranilate. Chorismate + Ammonia <=> Anthranilate + Pyruvate + H2O (R00985, EC 4.1.3.27). Catalysed by anthranilate synthase component I: trpE (FPL17_12850); anthranilate synthase component II: FPL17_01180. Alternatively: Chorismate + L-Glutamine <=> Anthranilate + Pyruvate + L-Glutamate (R00986, EC 4.1.3.27). Catalysed by anthranilate synthase component I: trpE; anthranilate synthase component II: FPL17_01180.
2) Anthranilate <=> N-(5-Phospho-D-ribosyl)anthranilate. N-(5-Phospho-D-ribosyl)anthranilate + Diphosphate <=> Anthranilate + 5-Phospho-alpha-D-ribose 1-diphosphate (R01073, EC 2.4.2.18). Catalysed by anthranilate phosphoribosyltransferase: trpD (FPL17_01160).
3) N-(5-Phospho-D-ribosyl)anthranilate <=> 1-(2-Carboxyphenylamino)-1-deoxy-D-ribulose 5-phosphate (R03509, EC 5.3.1.24). Catalysed by phosphoribosylanthranilate isomerase: FPL17_17780.
4) 1-(2-Carboxyphenylamino)-1-deoxy-D-ribulose 5-phosphate <=> Indoleglycerol phosphate. 1-(2-Carboxyphenylamino)-1-deoxy-D-ribulose 5-phosphate <=> Indoleglycerol phosphate + CO2 + H2O (R03508, EC 4.1.1.48). Catalysed by indole-3-glycerol phosphate synthase: trpC (FPL17_01155).
5) Indoleglycerol phosphate <=> L-Tryptophan. L-Serine + Indoleglycerol phosphate <=> L-Tryptophan + D-Glyceraldehyde 3-phosphate + H2O (R02722, EC 4.2.1.20). Catalysed by tryptophan synthase alpha chain: FPL17_17825; tryptophan synthase beta chain: trpB (FPL17_05565), trpB (FPL17_17785).

Glyoxylate cycle (module M00012, complete in this genome)
1) Acetyl-CoA + Oxaloacetate <=> Citrate. Citrate + CoA <=> Acetyl-CoA + H2O + Oxaloacetate (R00351, EC 2.3.3.1, 2.3.3.5). Catalysed by citrate synthase: gltA (FPL17_18815); 2-methylcitrate synthase: prpC (FPL17_13820).
2) Citrate <=> cis-Aconitate. Citrate <=> cis-Aconitate + H2O (R01325, EC 4.2.1.3). Catalysed by aconitate hydratase: acnA (FPL17_11385); aconitate hydratase 2 / 2-methylisocitrate dehydratase: FPL17_03570.
3) cis-Aconitate <=> Isocitrate. Isocitrate <=> cis-Aconitate + H2O (R01900, EC 4.2.1.3). Catalysed by aconitate hydratase: acnA; aconitate hydratase 2 / 2-methylisocitrate dehydratase: FPL17_03570.
4) Isocitrate <=> Glyoxylate. Isocitrate <=> Succinate + Glyoxylate (R00479, EC 4.1.3.1). Catalysed by isocitrate/methylisocitrate lyase: FPL17_01405.
5) Acetyl-CoA + Glyoxylate <=> (S)-Malate. (S)-Malate + CoA <=> Acetyl-CoA + H2O + Glyoxylate (R00472, EC 2.3.3.9). Catalysed by malate synthase: FPL17_04350.
6) (S)-Malate <=> Oxaloacetate. (S)-Malate + NAD+ <=> Oxaloacetate + NADH + H+ (R00342, EC 1.1.1.37). Catalysed by malate dehydrogenase: FPL17_11785.

Threonine biosynthesis, aspartate => homoserine => threonine (module M00018, complete in this genome)
1) L-Aspartate <=> 4-Phospho-L-aspartate. ATP + L-Aspartate <=> ADP + 4-Phospho-L-aspartate (R00480, EC 2.7.2.4). Catalysed by aspartate kinase: FPL17_07865.
2) 4-Phospho-L-aspartate <=> L-Aspartate 4-semialdehyde. L-Aspartate 4-semialdehyde + Orthophosphate + NADP+ <=> 4-Phospho-L-aspartate + NADPH + H+ (R02291, EC 1.2.1.11). Catalysed by aspartate-semialdehyde dehydrogenase: asd (FPL17_12030).
3) L-Aspartate 4-semialdehyde <=> L-Homoserine. L-Homoserine + NAD+ <=> L-Aspartate 4-semialdehyde + NADH + H+ (R01773, EC 1.1.1.3). Catalysed by homoserine dehydrogenase: FPL17_13000. Alternatively: L-Homoserine + NADP+ <=> L-Aspartate 4-semialdehyde + NADPH + H+ (R01775, EC 1.1.1.3). Catalysed by homoserine dehydrogenase: FPL17_13000.
4) L-Homoserine <=> O-Phospho-L-homoserine. ATP + L-Homoserine <=> ADP + O-Phospho-L-homoserine (R01771, EC 2.7.1.39). Catalysed by phosphoserine / homoserine phosphotransferase: thrH (FPL17_18370); homoserine kinase type II: FPL17_15550.
5) O-Phospho-L-homoserine <=> L-Threonine. O-Phospho-L-homoserine + H2O <=> L-Threonine + Orthophosphate (R01466, EC 4.2.3.1). Catalysed by threonine synthase: FPL17_13005.

Pantothenate biosynthesis, valine/L-aspartate => pantothenate (module M00119, complete in this genome)
1) L-Valine <=> 3-Methyl-2-oxobutanoic acid. Reaction R01214 (FPL17_17590), as in step 5 of module M00019.
2) 3-Methyl-2-oxobutanoic acid <=> 2-Dehydropantoate. 5,10-Methylenetetrahydrofolate + 3-Methyl-2-oxobutanoic acid + H2O <=> Tetrahydrofolate + 2-Dehydropantoate (R01226, EC 2.1.2.11). Catalysed by 3-methyl-2-oxobutanoate hydroxymethyltransferase: panB (FPL17_11230).
3) 2-Dehydropantoate <=> (R)-Pantoate. (R)-Pantoate + NADP+ <=> 2-Dehydropantoate + NADPH + H+ (R02472, EC 1.1.1.169). Catalysed by 2-dehydropantoate 2-reductase: FPL17_04805.
4) New starting compound: L-Aspartate <=> beta-Alanine. L-Aspartate <=> beta-Alanine + CO2 (R00489, EC 4.1.1.11). Catalysed by aspartate 1-decarboxylase: FPL17_10085.
5) (R)-Pantoate + beta-Alanine <=> Pantothenate. ATP + (R)-Pantoate + beta-Alanine <=> AMP + Diphosphate + Pantothenate (R02473, EC 6.3.2.1). Catalysed by pantoate--beta-alanine ligase: FPL17_11225.

Leucine biosynthesis, 2-oxoisovalerate => 2-oxoisocaproate (module M00432, complete in this genome)
1) 3-Methyl-2-oxobutanoic acid + Acetyl-CoA <=> alpha-Isopropylmalate. alpha-Isopropylmalate + CoA <=> Acetyl-CoA + 3-Methyl-2-oxobutanoic acid + H2O (R01213, EC 2.3.3.13). Catalysed by 2-isopropylmalate synthase: leuA (FPL17_16850).
2) alpha-Isopropylmalate <=> (2R,3S)-3-Isopropylmalate. alpha-Isopropylmalate <=> 2-Isopropylmaleate + H2O (R03968, EC 4.2.1.33). Catalysed by 3-isopropylmalate/(R)-2-methylmalate dehydratase large subunit: leuC (FPL17_12090); 3-isopropylmalate/(R)-2-methylmalate dehydratase small subunit: leuD (FPL17_12085). Then: (2R,3S)-3-Isopropylmalate <=> 2-Isopropylmaleate + H2O (R04001, EC 4.2.1.33). Catalysed by 3-isopropylmalate/(R)-2-methylmalate dehydratase large subunit: leuC; 3-isopropylmalate/(R)-2-methylmalate dehydratase small subunit: leuD.
3) (2R,3S)-3-Isopropylmalate => 4-Methyl-2-oxopentanoate. (2R,3S)-3-Isopropylmalate + NAD+ <=> (2S)-2-Isopropyl-3-oxosuccinate + NADH + H+ (R04426, EC 1.1.1.85). Catalysed by 3-isopropylmalate dehydrogenase: leuB (FPL17_12075). Then: 4-Methyl-2-oxopentanoate + CO2 <=> (2S)-2-Isopropyl-3-oxosuccinate (R01652). Non-enzymatic.

Phenylalanine biosynthesis, chorismate => phenylpyruvate => phenylalanine (module M00024, complete in this genome)
1) Chorismate <=> Prephenate (R01715, EC 5.4.99.5). Catalysed by chorismate mutase / prephenate dehydratase: pheA (FPL17_04020).
2) Prephenate <=> Phenylpyruvate. Prephenate <=> Phenylpyruvate + H2O + CO2 (R01373, EC 4.2.1.51). Catalysed by chorismate mutase / prephenate dehydratase: pheA.
3) Phenylpyruvate <=> L-Phenylalanine. L-Phenylalanine + 2-Oxoglutarate <=> Phenylpyruvate + L-Glutamate (R00694, EC 2.6.1.1, 2.6.1.57, 2.6.1.9). Catalysed by aspartate aminotransferase: FPL17_01245; histidinol-phosphate aminotransferase: FPL17_10950; aromatic-amino-acid transaminase: FPL17_13835.

Tyrosine biosynthesis, chorismate => arogenate => tyrosine (module M00040, complete in this genome)
1) Chorismate <=> Prephenate. Reaction R01715 (pheA), as in step 1 of module M00024.
2) Prephenate <=> L-Arogenate. Oxaloacetate + L-Arogenate <=> L-Aspartate + Prephenate (R01731, EC 2.6.1.57). Catalysed by aromatic-amino-acid transaminase: FPL17_13835.
3) L-Arogenate <=> L-Tyrosine. L-Arogenate + NAD+ <=> L-Tyrosine + CO2 + NADH + H+ (R00732, EC 1.3.1.43). Catalysed by cyclohexadieny/prephenate dehydrogenase / 3-phosphoshikimate 1-carboxyvinyltransferase: FPL17_04025.

Cysteine biosynthesis, serine => cysteine (module M00021, complete in this genome)
1) L-Serine <=> O-Acetyl-L-serine. L-Serine + Acetyl-CoA <=> O-Acetyl-L-serine + CoA (R00586, EC 2.3.1.30). Catalysed by serine O-acetyltransferase: cysE (FPL17_07165), FPL17_08670.
2) O-Acetyl-L-serine + Hydrogen sulfide <=> L-Cysteine. O-Acetyl-L-serine + Hydrogen sulfide <=> L-Cysteine + Acetate (R00897, EC 2.5.1.47). Catalysed by cysteine synthase: cysK (FPL17_13300).

Riboflavin biosynthesis, plants and bacteria, GTP => riboflavin/FMN/FAD (module M00125, partly present)
1) GTP <=> 2,5-Diamino-6-(5-phospho-D-ribosylamino)pyrimidin-4(3H)-one. GTP + 4 H2O <=> Formate + 2,5-Diamino-6-(5-phospho-D-ribosylamino)pyrimidin-4(3H)-one + 2 Orthophosphate (R00425, EC 3.5.4.25). Catalysed by GTP cyclohydrolase II: ribA (FPL17_16305); 3,4-dihydroxy 2-butanone 4-phosphate synthase / GTP cyclohydrolase II: ribB (FPL17_14755).
2) 2,5-Diamino-6-(5-phospho-D-ribosylamino)pyrimidin-4(3H)-one <=> 5-Amino-6-(5'-phosphoribosylamino)uracil. 2,5-Diamino-6-(5-phospho-D-ribosylamino)pyrimidin-4(3H)-one + H2O <=> 5-Amino-6-(5'-phosphoribosylamino)uracil + Ammonia (R03459, EC 3.5.4.26). Catalysed by diaminohydroxyphosphoribosylaminopyrimidine deaminase / 5-amino-6-(5-phosphoribosylamino)uracil reductase: ribD (FPL17_13095).
3) 5-Amino-6-(5'-phosphoribosylamino)uracil <=> 5-Amino-6-(5'-phospho-D-ribitylamino)uracil. 5-Amino-6-(5'-phospho-D-ribitylamino)uracil + NADP+ <=> 5-Amino-6-(5'-phosphoribosylamino)uracil + NADPH + H+ (R03458, EC 1.1.1.193). Catalysed by diaminohydroxyphosphoribosylaminopyrimidine deaminase / 5-amino-6-(5-phosphoribosylamino)uracil reductase: ribD.
4) 5-Amino-6-(5'-phospho-D-ribitylamino)uracil <=> 5-Amino-6-(1-D-ribitylamino)uracil. Reaction R07280.
5) New starting compound: D-Ribulose 5-phosphate <=> L-3,4-Dihydroxybutan-2-one 4-phosphate. D-Ribulose 5-phosphate <=> L-3,4-Dihydroxybutan-2-one 4-phosphate + Formate (R07281, EC 4.1.99.12). Catalysed by 3,4-dihydroxy 2-butanone 4-phosphate synthase: ribB (FPL17_10105); 3,4-dihydroxy 2-butanone 4-phosphate synthase / GTP cyclohydrolase II: ribB.
6) 5-Amino-6-(1-D-ribitylamino)uracil + L-3,4-Dihydroxybutan-2-one 4-phosphate <=> 6,7-Dimethyl-8-(D-ribityl)lumazine. 5-Amino-6-(1-D-ribitylamino)uracil + L-3,4-Dihydroxybutan-2-one 4-phosphate <=> 6,7-Dimethyl-8-(D-ribityl)lumazine + 2 H2O + Orthophosphate (R04457, EC 2.5.1.78). Catalysed by 6,7-dimethyl-8-ribityllumazine synthase: ribE (FPL17_14750).
7) 6,7-Dimethyl-8-(D-ribityl)lumazine <=> Riboflavin. 2 6,7-Dimethyl-8-(D-ribityl)lumazine <=> Riboflavin + 5-Amino-6-(1-D-ribitylamino)uracil (R00066, EC 2.5.1.9). Catalysed by riboflavin synthase: FPL17_13075.
8) Riboflavin <=> FMN. ATP + Riboflavin <=> ADP + FMN (R00549, EC 2.7.1.26). Catalysed by riboflavin kinase / FMN adenylyltransferase: ribF (FPL17_14120).
9) FMN <=> FAD. ATP + FMN <=> Diphosphate + FAD (R00161, EC 2.7.7.2). Catalysed by riboflavin kinase / FMN adenylyltransferase: ribF.

Ubiquinone biosynthesis, prokaryotes, chorismate (+ polyprenyl-PP) => ubiquinol (module M00117, partly present)
1) Chorismate <=> 4-Hydroxybenzoate. 4-Hydroxybenzoate + Pyruvate <=> Chorismate (R01302, EC 4.1.3.40). Catalysed by chorismate lyase: FPL17_01190.
2) 4-Hydroxybenzoate + all-trans-Polyprenyl diphosphate <=> 4-Hydroxy-3-polyprenylbenzoate. all-trans-Polyprenyl diphosphate + 4-Hydroxybenzoate <=> 4-Hydroxy-3-polyprenylbenzoate + Diphosphate (R05000, EC 2.5.1.39). Catalysed by 4-hydroxybenzoate polyprenyltransferase: FPL17_01195.
3) 4-Hydroxy-3-polyprenylbenzoate <=> 2-Polyprenylphenol. Reaction R04985.
4) 2-Polyprenylphenol <=> 2-Polyprenyl-6-hydroxyphenol. 2-Polyprenylphenol + NADPH + H+ + Oxygen <=> 2-Polyprenyl-6-hydroxyphenol + NADP+ + H2O (R08768, EC 1.14.13.240). Catalysed by 2-polyprenylphenol 6-hydroxylase: FPL17_00990.
5) 2-Polyprenyl-6-hydroxyphenol <=> 2-Polyprenyl-6-methoxyphenol. 2-Polyprenyl-6-hydroxyphenol + S-Adenosyl-L-methionine <=> 2-Polyprenyl-6-methoxyphenol + S-Adenosyl-L-homocysteine (R08769, EC 2.1.1.222). Catalysed by 2-polyprenyl-6-hydroxyphenyl methylase / 3-demethylubiquinone-9 3-methyltransferase: ubiG (FPL17_14050).
6) 2-Polyprenyl-6-methoxyphenol <=> 2-Methoxy-6-all-trans-polyprenyl-1,4-benzoquinol. 2-Polyprenyl-6-methoxyphenol + Oxygen <=> 2-Methoxy-6-all-trans-polyprenyl-1,4-benzoquinol + H2O (R12658, EC 1.14.13.-). Catalysed by 2-octaprenyl-6-methoxyphenol hydroxylase: ubiH (FPL17_00985).
7) 2-Methoxy-6-all-trans-polyprenyl-1,4-benzoquinol <=> 5-Methoxy-2-methyl-3-(all-trans-polyprenyl)benzene-1,4-diol. S-Adenosyl-L-methionine + 2-Methoxy-6-all-trans-polyprenyl-1,4-benzoquinol <=> S-Adenosyl-L-homocysteine + 5-Methoxy-2-methyl-3-(all-trans-polyprenyl)benzene-1,4-diol (R09737, EC 2.1.1.201). Catalysed by demethylmenaquinone methyltransferase / 2-methoxy-6-polyprenyl-1,4-benzoquinol methylase: ubiE (FPL17_12455).
8) 5-Methoxy-2-methyl-3-(all-trans-polyprenyl)benzene-1,4-diol <=> 3-Demethylubiquinol. 5-Methoxy-2-methyl-3-(all-trans-polyprenyl)benzene-1,4-diol + Reduced acceptor + Oxygen <=> 3-Demethylubiquinol + Acceptor + H2O (R12067, EC 1.14.99.60). Catalysed by 3-demethoxyubiquinol 3-hydroxylase: coq7 (FPL17_03540).
9) 3-Demethylubiquinol <=> Ubiquinol. S-Adenosyl-L-methionine + 3-Demethylubiquinol <=> S-Adenosyl-L-homocysteine + Ubiquinol (R12657, EC 2.1.1.64). Catalysed by 2-polyprenyl-6-hydroxyphenyl methylase / 3-demethylubiquinone-9 3-methyltransferase: ubiG.

C5 isoprenoid biosynthesis, non-mevalonate pathway (module M00096, partly present)
1) D-Glyceraldehyde 3-phosphate + Pyruvate <=> 1-Deoxy-D-xylulose 5-phosphate. Pyruvate + D-Glyceraldehyde 3-phosphate <=> 1-Deoxy-D-xylulose 5-phosphate + CO2 (R05636, EC 2.2.1.7). Catalysed by 1-deoxy-D-xylulose-5-phosphate synthase: FPL17_16310.
2) 1-Deoxy-D-xylulose 5-phosphate <=> 2-C-Methyl-D-erythritol 4-phosphate. 2-C-Methyl-D-erythritol 4-phosphate + NADP+ <=> 1-Deoxy-D-xylulose 5-phosphate + NADPH + H+ (R05688, EC 1.1.1.267). Catalysed by 1-deoxy-D-xylulose-5-phosphate reductoisomerase: FPL17_06065.
3) 2-C-Methyl-D-erythritol 4-phosphate <=> 4-(Cytidine 5'-diphospho)-2-C-methyl-D-erythritol. 2-C-Methyl-D-erythritol 4-phosphate + CTP <=> 4-(Cytidine 5'-diphospho)-2-C-methyl-D-erythritol + Diphosphate (R05633, EC 2.7.7.60). Catalysed by 2-C-methyl-D-erythritol 4-phosphate cytidylyltransferase: FPL17_04675.
4) 4-(Cytidine 5'-diphospho)-2-C-methyl-D-erythritol <=> 2-Phospho-4-(cytidine 5'-diphospho)-2-C-methyl-D-erythritol. 4-(Cytidine 5'-diphospho)-2-C-methyl-D-erythritol + ATP <=> 2-Phospho-4-(cytidine 5'-diphospho)-2-C-methyl-D-erythritol + ADP (R05634, EC 2.7.1.148). Catalysed by 4-diphosphocytidyl-2-C-methyl-D-erythritol kinase: ispE (FPL17_10045).
5) 2-Phospho-4-(cytidine 5'-diphospho)-2-C-methyl-D-erythritol <=> 2-C-Methyl-D-erythritol 2,4-cyclodiphosphate. 2-Phospho-4-(cytidine 5'-diphospho)-2-C-methyl-D-erythritol <=> 2-C-Methyl-D-erythritol 2,4-cyclodiphosphate + CMP (R05637, EC 4.6.1.12). Catalysed by 2-C-methyl-D-erythritol 2,4-cyclodiphosphate synthase: ispF (FPL17_06120).
6) 2-C-Methyl-D-erythritol 2,4-cyclodiphosphate <=> 1-Hydroxy-2-methyl-2-butenyl 4-diphosphate. 2-C-Methyl-D-erythritol 2,4-cyclodiphosphate + 2 Reduced ferredoxin <=> 1-Hydroxy-2-methyl-2-butenyl 4-diphosphate + H2O + 2 Oxidized ferredoxin (R08689, EC 1.17.7.1). Catalysed by (E)-4-hydroxy-3-methylbut-2-enyl-diphosphate synthase: ispG (FPL17_17250). Alternatively: 1-Hydroxy-2-methyl-2-butenyl 4-diphosphate + H2O + Oxidized flavodoxin <=> 2-C-Methyl-D-erythritol 2,4-cyclodiphosphate + Reduced flavodoxin (R10859, EC 1.17.7.3). Catalysed by (E)-4-hydroxy-3-methylbut-2-enyl-diphosphate synthase: ispG.
7) 1-Hydroxy-2-methyl-2-butenyl 4-diphosphate <=> Isopentenyl diphosphate. 1-Hydroxy-2-methyl-2-butenyl 4-diphosphate + 2 Reduced ferredoxin + 2 H+ <=> Isopentenyl diphosphate + 2 Oxidized ferredoxin + H2O (R05884, EC 1.17.7.4). Catalysed by 4-hydroxy-3-methylbut-2-en-1-yl diphosphate reductase: ispH (FPL17_15995).
8) Isopentenyl diphosphate <=> Dimethylallyl diphosphate. Reaction R01123.

Lysine biosynthesis, DAP aminotransferase pathway, aspartate => lysine (module M00527, partly present)
1) L-Aspartate <=> 4-Phospho-L-aspartate. Reaction R00480 (FPL17_07865), as in step 1 of module M00018.
2) 4-Phospho-L-aspartate <=> L-Aspartate 4-semialdehyde. Reaction R02291 (asd), as in step 2 of module M00018.
3) L-Aspartate 4-semialdehyde <=> (2S,4S)-4-Hydroxy-2,3,4,5-tetrahydrodipicolinate. L-Aspartate 4-semialdehyde + Pyruvate <=> (2S,4S)-4-Hydroxy-2,3,4,5-tetrahydrodipicolinate + H2O (R10147, EC 4.3.3.7). Catalysed by 4-hydroxy-tetrahydrodipicolinate synthase: FPL17_09325, FPL17_14705.
4) (2S,4S)-4-Hydroxy-2,3,4,5-tetrahydrodipicolinate <=> 2,3,4,5-Tetrahydrodipicolinate. 2,3,4,5-Tetrahydrodipicolinate + NAD+ + H2O <=> (2S,4S)-4-Hydroxy-2,3,4,5-tetrahydrodipicolinate + NADH + H+ (R04198, EC 1.17.1.8). Catalysed by 4-hydroxy-tetrahydrodipicolinate reductase: dapB (FPL17_14585). Alternatively: 2,3,4,5-Tetrahydrodipicolinate + NADP+ + H2O <=> (2S,4S)-4-Hydroxy-2,3,4,5-tetrahydrodipicolinate + NADPH + H+ (R04199, EC 1.17.1.8). Catalysed by 4-hydroxy-tetrahydrodipicolinate reductase: dapB.
5) 2,3,4,5-Tetrahydrodipicolinate <=> LL-2,6-Diaminoheptanedioate. Reaction R07613.
6) LL-2,6-Diaminoheptanedioate <=> meso-2,6-Diaminoheptanedioate (R02735, EC 5.1.1.7). Catalysed by diaminopimelate epimerase: dapF (FPL17_08525).
7) meso-2,6-Diaminoheptanedioate <=> L-Lysine. meso-2,6-Diaminoheptanedioate <=> L-Lysine + CO2 (R00451, EC 4.1.1.20). Catalysed by diaminopimelate decarboxylase: lysA (FPL17_08530).

Ornithine-ammonia cycle (module M00978, partly present)
1) Ammonia <=> L-Glutamine. ATP + L-Glutamate + Ammonia <=> ADP + Orthophosphate + L-Glutamine (R00253, EC 6.3.1.2). Catalysed by glutamine synthetase: glnA (FPL17_01185).
2) L-Glutamine <=> Carbamoyl phosphate. 2 ATP + L-Glutamine + HCO3- + H2O <=> 2 ADP + Orthophosphate + L-Glutamate + Carbamoyl phosphate (R00575, EC 6.3.5.5). Catalysed by carbamoyl-phosphate synthase large subunit: carB (FPL17_00060); carbamoyl-phosphate synthase small subunit: carA (FPL17_00065).
3) Carbamoyl phosphate <=> L-Citrulline. Carbamoyl phosphate + L-Ornithine <=> Orthophosphate + L-Citrulline (R01398, EC 2.1.3.3). Catalysed by ornithine carbamoyltransferase: argF (FPL17_06110).
4) L-Citrulline <=> N-(L-Arginino)succinate. ATP + L-Citrulline + L-Aspartate <=> AMP + Diphosphate + N-(L-Arginino)succinate (R01954, EC 6.3.4.5). Catalysed by argininosuccinate synthase: argG (FPL17_02090).
5) N-(L-Arginino)succinate <=> L-Arginine. N-(L-Arginino)succinate <=> Fumarate + L-Arginine (R01086, EC 4.3.2.1). Catalysed by argininosuccinate lyase: argH (FPL17_12920).
6) L-Arginine <=> CO2 + Ammonia. Reaction R13308.

C10-C20 isoprenoid biosynthesis, bacteria (module M00364, partly present)
1) Dimethylallyl diphosphate + Isopentenyl diphosphate <=> Geranyl diphosphate. Dimethylallyl diphosphate + Isopentenyl diphosphate <=> Diphosphate + Geranyl diphosphate (R01658, EC 2.5.1.1). Catalysed by farnesyl diphosphate synthase: FPL17_18480.
2) Geranyl diphosphate + Isopentenyl diphosphate <=> trans,trans-Farnesyl diphosphate. Geranyl diphosphate + Isopentenyl diphosphate <=> Diphosphate + trans,trans-Farnesyl diphosphate (R02003, EC 2.5.1.10). Catalysed by farnesyl diphosphate synthase: FPL17_18480.
3) trans,trans-Farnesyl diphosphate + Isopentenyl diphosphate <=> Geranylgeranyl diphosphate. Reaction R02061.

Further reactions
- 3-Oxo-OPC8-CoA <=> OPC6-CoA. OPC6-CoA + Acetyl-CoA <=> CoA + 3-Oxo-OPC8-CoA (R07891, EC 2.3.1.16). Catalysed by acetyl-CoA acyltransferase: fadA (FPL17_12685).
- 3-Oxo-OPC6-CoA <=> OPC4-CoA. OPC4-CoA + Acetyl-CoA <=> CoA + 3-Oxo-OPC6-CoA (R07895, EC 2.3.1.16). Catalysed by acetyl-CoA acyltransferase: fadA.
- 3-Oxo-OPC4-CoA <=> (+)-7-Isojasmonic acid CoA. (+)-7-Isojasmonic acid CoA + Acetyl-CoA <=> CoA + 3-Oxo-OPC4-CoA (R07899, EC 2.3.1.16). Catalysed by acetyl-CoA acyltransferase: fadA.
- Acetyl-CoA <=> Acetoacetyl-CoA. 2 Acetyl-CoA <=> CoA + Acetoacetyl-CoA (R00238, EC 2.3.1.16, 2.3.1.9). Catalysed by acetyl-CoA C-acetyltransferase: FPL17_07330, FPL17_17920, FPL17_17985; acetyl-CoA acyltransferase: fadA.
- 2-Phosphoglycolate <=> Glycolate. 2-Phosphoglycolate + H2O <=> Glycolate + Orthophosphate (R01334, EC 3.1.3.18). Catalysed by phosphoglycolate phosphatase: FPL17_10110, FPL17_12175, FPL17_12855.
- Hydrogen peroxide <=> Oxygen. 2 Hydrogen peroxide <=> Oxygen + 2 H2O (R00009, EC 1.11.1.6). Catalysed by catalase: FPL17_12140, FPL17_14785.
- Glycine <=> L-Serine. 5,10-Methylenetetrahydrofolate + Glycine + H2O <=> Tetrahydrofolate + L-Serine (R00945, EC 2.1.2.1). Catalysed by glycine hydroxymethyltransferase: FPL17_03375.
- Hydroxypyruvate <=> D-Glycerate. D-Glycerate + NAD+ <=> Hydroxypyruvate + NADH + H+ (R01388, EC 1.1.1.81). Catalysed by glyoxylate/hydroxypyruvate/2-ketogluconate reductase: FPL17_01735.
- Hydroxypyruvate <=> D-Glycerate. D-Glycerate + NADP+ <=> Hydroxypyruvate + NADPH + H+ (R01392, EC 1.1.1.79, 1.1.1.81). Catalysed by glyoxylate/hydroxypyruvate/2-ketogluconate reductase: FPL17_01735.
- Glycine <=> Ammonia. Glycine + Tetrahydrofolate + NAD+ <=> 5,10-Methylenetetrahydrofolate + Ammonia + CO2 + NADH + H+ (R01221, EC 1.4.1.27). Catalysed by dihydrolipoyl dehydrogenase: lpdA (FPL17_18855); glycine cleavage system H protein: gcvH (FPL17_06745).
- Demethylmenaquinol <=> Menaquinol. Demethylmenaquinol + S-Adenosyl-L-methionine <=> Menaquinol + S-Adenosyl-L-homocysteine (R09736, EC 2.1.1.163). Catalysed by demethylmenaquinone methyltransferase / 2-methoxy-6-polyprenyl-1,4-benzoquinol methylase: ubiE.
- D-Mannose 6-phosphate <=> D-Mannose 1-phosphate (R01818, EC 5.4.2.8). Catalysed by phosphomannomutase: FPL17_13860; phosphomannomutase / phosphoglucomutase: FPL17_09820.
- Anthraniloyl-CoA <=> 2-Methylquinolin-4-ol. Anthraniloyl-CoA + 2 Malonyl-CoA <=> 2-Methylquinolin-4-ol + 3 CO2 + 3 CoA (R12049, EC 2.3.1.-). Catalysed by acyl carrier protein: acpP (FPL17_10125).
- Indoleglycerol phosphate <=> Indole. Indoleglycerol phosphate <=> Indole + D-Glyceraldehyde 3-phosphate (R02340, EC 4.2.1.20). Catalysed by tryptophan synthase alpha chain: FPL17_17825; tryptophan synthase beta chain: trpB.
- L-Methionine <=> S-Adenosyl-L-methionine. Orthophosphate + Diphosphate + S-Adenosyl-L-methionine <=> ATP + L-Methionine + H2O (R00177, EC 2.5.1.6). Catalysed by S-adenosylmethionine synthetase: FPL17_06865.
- 2-[(2-Aminoethylcarbamoyl)methyl]-2-hydroxybutanedioate <=> 2-[(L-Alanin-3-ylcarbamoyl)methyl]-3-(2-aminoethylcarbamoyl)-2-hydroxypropanoate. ATP + 2-[(2-Aminoethylcarbamoyl)methyl]-2-hydroxybutanedioate + L-2,3-Diaminopropanoate <=> AMP + Diphosphate + 2-[(L-Alanin-3-ylcarbamoyl)methyl]-3-(2-aminoethylcarbamoyl)-2-hydroxypropanoate (R12311, EC 6.3.2.55). Catalysed by 2-[(L-alanin-3-ylcarbamoyl)methyl]-3-(2-aminoethylcarbamoyl)-2-hydroxypropanoate/diaminobutyryl-citryl-ethanolamine synthase: FPL17_05855.
- 2-[(L-Alanin-3-ylcarbamoyl)methyl]-3-(2-aminoethylcarbamoyl)-2-hydroxypropanoate <=> Staphyloferrin B. ATP + 2-[(L-Alanin-3-ylcarbamoyl)methyl]-3-(2-aminoethylcarbamoyl)-2-hydroxypropanoate + 2-Oxoglutarate <=> AMP + Diphosphate + Staphyloferrin B (R12312, EC 6.3.2.56). Catalysed by staphyloferrin B/achromobactin synthase: FPL17_05850.
- L-Arogenate <=> L-Phenylalanine. L-Arogenate <=> L-Phenylalanine + H2O + CO2 (R00691, EC 4.2.1.51). Catalysed by chorismate mutase / prephenate dehydratase: pheA.
- 3-Dehydroshikimate <=> 3,4-Dihydroxybenzoate. 3-Dehydroshikimate <=> 3,4-Dihydroxybenzoate + H2O (R01627, EC 4.2.1.118). Catalysed by 3-dehydroshikimate dehydratase: FPL17_02770.
- Cadaverine => N-Hydroxycadaverine. Cadaverine + FADH2 + Oxygen <=> N-Hydroxycadaverine + FAD + H2O (R13598, EC 1.14.13.-). Catalysed by putrescine/cadaverine/1,3-diaminopropane N-hydroxylase: FPL17_05865.
- L-Glutamate + L-Cysteine => gamma-L-Glutamyl-L-cysteine. ATP + L-Glutamate + L-Cysteine <=> ADP + Orthophosphate + gamma-L-Glutamyl-L-cysteine (R00894, EC 6.3.2.2). Catalysed by glutamate---cysteine ligase: FPL17_14895.
- trans,trans-Farnesyl diphosphate <=> di-trans,poly-cis-Undecaprenyl diphosphate. trans,trans-Farnesyl diphosphate + 8 Isopentenyl diphosphate <=> di-trans,poly-cis-Undecaprenyl diphosphate + 8 Diphosphate (R06447, EC 2.5.1.31). Catalysed by undecaprenyl diphosphate synthase: uppS (FPL17_06075).
- trans,trans-Farnesyl diphosphate <=> all-trans-Octaprenyl diphosphate. trans,trans-Farnesyl diphosphate + 5 Isopentenyl diphosphate <=> all-trans-Octaprenyl diphosphate + 5 Diphosphate (R09248, EC 2.5.1.90). Catalysed by octaprenyl-diphosphate synthase: FPL17_18680.
